Starch and sucrose metabolism in Campylobacter jejuni subsp. doylei
Subsystem of 32021.6 (emmamglass/PATHGENN), a genome-scale metabolic model of Campylobacter jejuni subsp. doylei. It holds 3 reactions and 3 genes.
The model file names no subsystems; reactions are grouped by the subsystem or pathway that their identifiers have in BiGG, VMH, KEGG or MetaCyc, so a group may be only a fragment of its pathway.
The model names genes by KEGG entries, such as deo:CAY53_10930. These are probably homologs, not this organism's own genes.

reaction | equation | compartment | EC | gene rule | PMID
rxn38824_c: UDP glucuronic epimerase | UDPglucuronate <-> UDPgalacturonate | cytosol | 5.1.3.6 | deo:CAY53_10930 | -
rxn01967_c: beta-D-Glucose 1-phosphate 1,6-phosphomutase | beta-D-Glucose 1-phosphate <-> beta-D-Glucose 6-phosphate | cytosol | 5.4.2.6 | cjd:JJD26997_1807 | -
rxn15449_c: Protein-N(pai)-phosphohistidine:sugar N(pai)-phosphotransferase | Maltose + Protein N-pros-phosphohistidine <-> maltose-6-phosphate + Protein histidine | cytosol | 2.7.1.69 | sgl:SG1913 | -